Mismatch repair - Bifidobacterium adolescentis BBMN23
KEGG pathway bado03430
Organism: Bifidobacterium adolescentis BBMN23 (Prokaryotes > Bacteria > Actinomycetota > Bifidobacterium)
Genes are placed on KEGG's reference pathway by orthology. The organism may not use every step.
Only part of this genome's gene assignments is listed here.
Class: Genetic Information Processing > Replication and repair

Genes
  BBMN23_1091: LigA [K01972; EC 6.5.1.2]
  BBMN23_1283: DNA polymerase III alpha subunit [K02337; EC 2.7.7.7]
  BBMN23_0002: DNA polymerase III, b subunit DnaN [K02338; EC 2.7.7.7]
  BBMN23_0997: hypothetical protein [K02340; EC 2.7.7.7]
  BBMN23_0186: putative DNA polymerase III delta prime subunit [K02341; EC 2.7.7.7]
  BBMN23_1126: putative DNA polymerase III epsilon subunit [K02342; EC 2.7.7.7]
  BBMN23_1347: DNA polymerase III alpha subunit [K02342; EC 2.7.7.7]
  BBMN23_0157: DNA polymerase III subunit gamma-tau [K02343; EC 2.7.7.7]
  BBMN23_0497: hypothetical protein [K03111]
  BBMN23_0761: single-stranded DNA-binding protein (SSB) (Helix-destabilizing protein) [K03111]
  BBMN23_1588: Single-stranded DNA-binding protein [K03111]
  BBMN23_1634: single-stranded DNA-binding protein (SSB) (Helix-destabilizing protein) [K03111]
  BBMN23_1391: exonuclease VII, large subunit [K03601; EC 3.1.11.6]
  BBMN23_1392: Exodeoxyribonuclease VII small subunit [K03602; EC 3.1.11.6]
  BBMN23_0814: ATP-dependent DNA helicase PcrA [K03657; EC 5.6.2.4]
  BBMN23_1330: putative DNA helicase II [K03657; EC 5.6.2.4]
  BBMN23_1427: ATP-dependent DNA helicase [K03657; EC 5.6.2.4]
